1196181.4 (emmamglass/PATHGENN): Phenylalanine metabolism
Organism: Listeria monocytogenes serotype 1/2a str. 04-5457
16 reactions and 20 genes.
The model file names no subsystems; reactions are grouped by the subsystem or pathway that their identifiers have in BiGG, VMH, KEGG or MetaCyc, so a group may be only a fragment of its pathway.
Gene identifiers with a prefix, such as lmo:lmo1634, appear to be sequence matches in KEGG and can belong to other species.

1. Acetaldehyde Dehydrogenase (Acetylating) (rxn32711_c), EC 1.2.1.10
   CoA + Acetaldehyde + NAD <-> Acetyl-CoA + NADH + H+  (cytosol)
   Genes: lmo:lmo1634 or lmn:LM5578_1252

2. Succinyl-CoA:acetyl-CoA C-acyltransferase (rxn00598_c), EC 2.3.1.-, 2.3.1.16, 2.3.1.174
   Acetyl-CoA + Succinyl-CoA <-> 3-Oxoadipyl-CoA + CoA  (cytosol)

3. (S)-3-hydroxyacyl-CoA:NAD+ oxidoreductase (rxn04750_c), EC 1.1.1.157, 1.1.1.35
   (3S)-3-Hydroxyadipyl-CoA + NAD <-> NADH + H+ + 3-Oxoadipyl-CoA  (cytosol)

4. N-Benzoylglycine amidohydrolase (rxn01037_c), EC 3.5.1.32
   Hippurate + H2O <-> Glycine + Benzoate  (cytosol)
   Genes: alf:CFBP5473_01415 or pao:Pat9b_5808

5. Phenylpropanoate:NAD+ delta2-oxidoreductase (rxn01610_c), EC 1.3.1.31
   (E)-Cinnamate + NADH + H+ <-> Phenylpropanoate + NAD  (cytosol)
   Genes: tep:TepRe1_1798 or amo:Anamo_0184

6. Caffeoyl-CoA O-methyltransferase (rxn33688_c), EC 2.1.1.104
   Caffeoyl-CoA + S-Adenosyl-L-methionine <-> Feruloyl-CoA + S-Adenosyl-homocysteine + H+  (cytosol)
   Genes: bce:BC4378

7. 2,3-Dehydroadipyl-Coa Hydratase (rxn37816_c), EC 4.2.1.17
   (3S)-3-Hydroxyadipyl-CoA <-> 5-Carboxy-2-pentenoyl-CoA + H2O  (cytosol)
   Genes: dex:HWD60_13890

8. 2-oxopent-4-enoate hydratase (rxn01893_c), EC 4.2.1.80
   Oxopent-4-enoate + H2O <-> 4-Hydroxy-2-oxovalerate  (cytosol)

9. 4-Hydroxy-2-Oxopentanoate Pyruvate-Lyase (Acetaldehyde-Forming) (rxn00540_c), EC 4.1.3.39
   Pyruvate + Acetaldehyde <-> 4-Hydroxy-2-oxovalerate  (cytosol)

10. 2-phenylacetamide amidohydrolase (rxn32389_c), EC 3.5.1.4
   2-Phenylacetamide + H2O + H+ <-> PACT + NH3  (cytosol)
   Genes: lmn:LM5578_0928 or fbt:D770_25305 or lagg:B0E33_10030 or lmn:LM5578_0257

11. Phenylacetate-Coa Ligase (rxn30045_c), EC 6.2.1.30
   ATP + CoA + PACT -> Phenylacetyl-CoA + PPi + AMP + 2 H+  (cytosol)
   Genes: dalk:DSCA_28400 or dba:Dbac_1405

12. phenylacetyl-CoA:quinone oxidoreductase (rxn04999_c), EC 1.17.5.1
   2 Chinone + H2O + Phenylacetyl-CoA <-> Phenylglyoxylyl-CoA + 2 Quinol  (cytosol)
   Genes: aza:AZKH_2905

13. phenylglyoxylyl-CoA hydrolase (rxn05047_c), EC 3.1.2.25
   H2O + Phenylglyoxylyl-CoA -> Benzoylformate + CoA + H+  (cytosol)
   Genes: aza:AZKH_2905

14. Phenylalanine Transaminase (rxn38254_c), EC 2.6.1.1, 2.6.1.5, 2.6.1.57
   Phenylpyruvate + L-Glutamate <-> L-Phenylalanine + 2-Oxoglutarate  (cytosol)
   Genes: lmn:LM5578_2098 or mdv:C5Q96_00430 or lmn:LM5578_2126 or pfu:PF0522

15. D-Phenylalanine:2-oxoglutarate aminotransferase (rxn01156_c), EC 2.6.1.21
   D-Phenylalanine + 2-Oxoglutarate <-> Phenylpyruvate + D-Glutamate  (cytosol)
   Genes: lmn:LM5578_1766

16. L-Phenylalanine:oxygen 2-oxidoreductase (decarboxylating) (rxn00489_c), EC 1.11.1.21, 1.11.1.7, 1.13.12.9
   O2 + L-Phenylalanine -> 2-Phenylacetamide + H2O + CO2  (cytosol)

Genes: lmo:lmo1634, lmn:LM5578_1252, lmn:LM5578_0928, fbt:D770_25305, lagg:B0E33_10030, lmn:LM5578_0257, lmn:LM5578_2098, mdv:C5Q96_00430, lmn:LM5578_2126, pfu:PF0522, alf:CFBP5473_01415, pao:Pat9b_5808, tep:TepRe1_1798, amo:Anamo_0184, dalk:DSCA_28400, dba:Dbac_1405, bce:BC4378, dex:HWD60_13890, aza:AZKH_2905, lmn:LM5578_1766